Biosynthesis of unsaturated fatty acids in an organism or community that the file does not name
Subsystem of Model Exported from COBRA Toolbox (Sami990/Methanogens), a genome-scale metabolic model of an organism or community that the file does not name. It holds 10 reactions.

- H2O; Water + Stearoyl-CoA; Stearyl-CoA; Stearyl coenzyme A; Octadecanoyl-CoA ⇌ CoA; Coenzyme A; CoA-SH + Octadecanoic acid; Stearate; Stearic acid in the cytoplasm. stearoyl-CoA hydrolase (EC 3.1.2.2), no gene assigned.
- H2O; Water + Eicosanoyl-CoA; Icosanoyl-CoA; Arachidoyl-CoA ⇌ CoA; Coenzyme A; CoA-SH + Icosanoic acid; Eicosanoic acid; Arachidic acid in the cytoplasm. icosanoyl-CoA hydrolase (EC 3.1.2.2), no gene assigned.
- H2O; Water + Oleoyl-CoA; (9Z)-Octadecenoyl-CoA ⇌ CoA; Coenzyme A; CoA-SH + (9Z)-Octadecenoic acid; (Z)-Octadec-9-enoic acid; Oleate; Oleic acid in the cytoplasm. oleoyl-CoA hydrolase (EC 3.1.2.2), no gene assigned.
- H2O; Water + Linoleoyl-CoA; (9Z,12Z)-Octadecadienoyl-CoA ⇌ CoA; Coenzyme A; CoA-SH + Linoleate; Linoleic acid; (9Z,12Z)-Octadecadienoic acid; 9-cis,12-cis-Octadecadienoate; 9-cis,12-cis-Octadecadienoic acid in the cytoplasm. linoleoyl-CoA hydrolase (EC 3.1.2.2), no gene assigned.
- H2O; Water + (9Z,12Z,15Z)-Octadecatrienoyl-CoA; alpha-Linolenoyl-CoA ⇌ CoA; Coenzyme A; CoA-SH + (9Z,12Z,15Z)-Octadecatrienoic acid; alpha-Linolenic acid; 9,12,15-Octadecatrienoic acid; Linolenate; alpha-Linolenate in the cytoplasm. Name not available. KEGG ID: R08178 (EC 3.1.2.2), no gene assigned.
- H2O; Water + (5Z,8Z,11Z,14Z,17Z)-Icosapentaenoyl-CoA; (5Z,8Z,11Z,14Z,17Z)-Icosa-5,8,11,14,17-pentaenoyl-CoA ⇌ CoA; Coenzyme A; CoA-SH + (5Z,8Z,11Z,14Z,17Z)-Icosapentaenoic acid; (5Z,8Z,11Z,14Z,17Z)-Eicosapentaenoic acid; Eicosapentaenoic acid; 5,8,11,14,17-Icosapentaenoic acid; (5Z,8Z,11Z,14Z,17Z)-Eicosapentaenoate; (5Z,8Z,11Z,14Z,17Z)-Icosapentaenoate; 5Z,8Z,11Z,14Z,17Z-Eicosapentaenoic acid; (5Z,8Z,11Z,14Z,17Z)-Icosa-5,8,11,14,17-pentaenoic acid in the cytoplasm. (5Z,8Z,11Z,14Z,17Z)-icosapentaenoyl-CoA hydrolase (EC 3.1.2.2), no gene assigned.
- H2O; Water + (4Z,7Z,10Z,13Z,16Z,19Z)-Docosahexaenoyl-CoA ⇌ CoA; Coenzyme A; CoA-SH + (4Z,7Z,10Z,13Z,16Z,19Z)-Docosahexaenoic acid; 4,7,10,13,16,19-Docosahexaenoic acid; Docosahexaenoic acid; Docosahexaenoate; 4Z,7Z,10Z,13Z,16Z,19Z-Docosahexaenoic acid; (4Z,7Z,10Z,13Z,16Z,19Z)-Docosa-4,7,10,13,16,19-hexaenoic acid in the cytoplasm. Name not available. KEGG ID: R08180 (EC 3.1.2.2), no gene assigned.
- H2O; Water + gamma-Linolenoyl-CoA; (6Z,9Z,12Z)-Octadecatrienoyl-CoA ⇌ CoA; Coenzyme A; CoA-SH + (6Z,9Z,12Z)-Octadecatrienoic acid; 6,9,12-Octadecatrienoic acid; gamma-Linolenic acid; Gamolenic acid in the cytoplasm. Name not available. KEGG ID: R08181 (EC 3.1.2.2), no gene assigned.
- H2O; Water + 8,11,14-Eicosatrienoyl-CoA; 8,11,14-Icosatrienoyl-CoA; (8Z,11Z,14Z)-Icosatrienoyl-CoA; (8Z,11Z,14Z)-Icosa-8,11,14-trienoyl-CoA ⇌ CoA; Coenzyme A; CoA-SH + Dihomo-gamma-linolenate; Dihomo-gamma-linolenic acid; (8Z,11Z,14Z)-Icosatrienoic acid; (Z,Z,Z)-8,11,14-Eicosatrienoic acid; (Z,Z,Z)-8,11,14-Icosatrienoic acid; (Z,Z,Z)-8,11,14-Eicosatrienoate; (Z,Z,Z)-8,11,14-Icosatrienoate; 8,11,14-Eicosatrienoate; 8,11,14-Icosatrienoate; 8Z,11Z,14Z-Eicosatrienoic acid; (8Z,11Z,14Z)-Icosa-8,11,14-trienoic acid in the cytoplasm. Name not available. KEGG ID: R08182 (EC 3.1.2.2), no gene assigned.
- H2O; Water + Arachidonyl-CoA; Arachidonoyl-CoA; (5Z,8Z,11Z,14Z)-Icosatetraenoyl-CoA ⇌ CoA; Coenzyme A; CoA-SH + Arachidonate; Arachidonic acid; (5Z,8Z,11Z,14Z)-Icosatetraenoic acid; cis-5,8,11,14-Eicosatetraenoic acid; 5Z,8Z,11Z,14Z-Eicosatetraenoic acid; (5Z,8Z,11Z,14Z)-Icosa-5,8,11,14-tetraenoic acid in the cytoplasm. Name not available. KEGG ID: R08183 (EC 3.1.2.2), no gene assigned.